One subsystem of GCF_916862475 (apachecolab/GEM-Generation-Pipeline), a genome-scale metabolic model of an organism or community that the file does not name: 3 reactions and 4 genes.
The model file names no subsystems; reactions are grouped by the subsystem or pathway that their identifiers have in BiGG, VMH, KEGG or MetaCyc, so a group may be only a fragment of its pathway.

1. Acid phosphatase (FMN), EC 3.1.3.102, 3.1.3.2
   FMN C17H19N4O9P + H2O → Phosphate + Riboflavin C17H20N4O6  (cytosol)
   Genes: WP_228941681.1 or WP_228942644.1
   Rhea 35587, 35588; KEGG R00548; MetaNetX MNXR95393

2. GTP cyclohydrolase II
   GTP + 3 H2O → 2 5 Diamino 6 hydroxy 4 5 phosphoribosylamino pyrimidine + Formate + 2 H+ + Diphosphate  (cytosol)
   Genes: WP_228943066.1
   MetaNetX MNXR100454

3. Diaminohydroxyphosphoribosylaminopyrimidine deaminase
   2 5 Diamino 6 hydroxy 4 5 phosphoribosylamino pyrimidine + H2O + H+ → 5-Amino-6-(5'-phosphoribosylamino)uracil + Ammonium  (cytosol)
   Genes: WP_228943069.1
   MetaNetX MNXR97430

Subsystem: Riboflavin metabolism